S-(6-hydroxy-4-methylhexan-4-yl)-L-cysteinylglycine degradation in an organism or community that the file does not name
Subsystem of filtered-Reactions.tbl (DriesClose/Validation-PaRMMoSaHN), a genome-scale metabolic model of an organism or community that the file does not name. It holds 7 reactions and 2 genes.

1. L-Cysteine hydrogen-sulfide-lyase (deaminating; pyruvate-forming), EC 4.4.1.1, 4.2.1.15
   H2O + L-Cysteine -> Pyruvate + H+ + NH3 + H2S  (cytosol)
   Genes: BPNJPA_09045 or BPNJPA_14750
   KEGG R00782; MetaNetX MNXR96994

2. L-Cystine L-Cysteine-lyase (deaminating), EC 4.4.1.1, 4.2.1.15
   H2O + L-Cystine <-> Pyruvate + NH3 + Thiocysteine  (cytosol)
   Genes: BPNJPA_09045 or BPNJPA_14750
   KEGG R02408; MetaNetX MNXR96943

3. Cystathionine L-homocysteine-lyase (deaminating), EC 4.4.1.13, 4.4.1.6, 4.4.1.8
   H2O + Cystathionine -> Pyruvate + NH3 + Homocysteine  (cytosol)
   Genes: BPNJPA_14750

4. Selenocystathionine L-homocysteine-lyase (deaminating), EC 4.4.1.13, 4.4.1.6, 4.4.1.8
   H2O + Selenocystathionine -> Pyruvate + NH3 + Selenohomocysteine  (cytosol)
   Genes: BPNJPA_14750
   KEGG R04941; MetaNetX MNXR104316

5. S-Alkyl-L-cysteine alkylthiol-lyase (deaminating), EC 4.4.1.13, 4.4.1.6, 4.4.1.8
   H+ + H2O + S-Alkyl-L-cysteine -> Pyruvate + NH3 + Alkyl thiol  (cytosol)
   Genes: BPNJPA_14750
   KEGG R02953; MetaNetX MNXR107849

6. RS-CH2-CH(NH3+)COO- thiol-lyase (deaminating), EC 4.4.1.13, 4.4.1.6, 4.4.1.8
   H+ + H2O + S-Aryl-L-cysteine -> Pyruvate + NH3 + RSH  (cytosol)
   Genes: BPNJPA_14750
   KEGG R03528; MetaNetX MNXR108231

7. L-cystathionine L-homocysteine-lyase (deaminating; pyruvate-forming), EC 4.4.1.13, 4.4.1.6, 4.4.1.8
   H2O + (2R)-2-azaniumyl-4-{[(2R)-2-azaniumyl-2-carboxylatoethyl]sulfanyl}butanoate -> Pyruvate + NH3 + Homocysteine  (cytosol)
   Genes: BPNJPA_14750